Starch and sucrose metabolism in Staphylococcus aureus (strain MW2)
Subsystem of Path2Models BMID000000140984, a genome-scale metabolic model of Staphylococcus aureus (strain MW2). It holds 14 reactions and 13 genes.
The model assigns no subsystems; reactions are grouped by the KEGG pathway of their KEGG reaction, so a group may be only a fragment of its pathway. Arrows are two-way because the pipeline did not curate directions.

- beta-D-fructofuranose 6-phosphate(2-) <=> alpha-D-glucose 6-phosphate(2-) in the intracellular. alpha-D-Glucose 6-phosphate ketol-isomerase (EC 5.3.1.9), encoded by MW0844.
- alpha-D-glucose 6-phosphate(2-) <=> alpha-D-glucose 1-phosphate(2-) in the intracellular. alpha-D-Glucose 1-phosphate 1,6-phosphomutase (EC 5.4.2.10, 5.4.2.2, 5.4.2.5, 5.4.2.6, 5.4.2.8), encoded by MW2411.
- H(+) + diphosphate(3-) + UDP-D-glucose(2-) <=> H(+) + UTP (3-) + alpha-D-glucose 1-phosphate(2-) in the intracellular. UTP:alpha-D-glucose-1-phosphate uridylyltransferase (EC 2.7.7.9), encoded by MW2419.
- H(+) + alpha-D-glucose 6-phosphate(2-) + ADP <=> ATP + alpha-D-glucose in the intracellular. ATP:alpha-D-glucose 6-phosphotransferase (EC 2.7.1.1, 2.7.1.2), encoded by MW1499.
- sucrose + H2O <=> beta-D-fructofuranose + alpha-D-glucose in the intracellular. sucrose alpha-glucohydrolase (EC 3.2.1.20, 3.2.1.21, 3.2.1.22, 3.2.1.26, 3.2.1.48), encoded by MW1461 or MW1965.
- maltose + H2O <=> 2 alpha-D-glucose in the intracellular. maltose glucohydrolase (EC 3.2.1.20), encoded by MW1461.
- H2O + alpha-D-glucose 6-phosphate(2-) <=> phosphate + alpha-D-glucose in the intracellular. alpha-D-Glucose 6-phosphate phosphohydrolase (EC 3.1.3.9), encoded by MW1499.
- H(+) + ADP + beta-D-fructofuranose 6-phosphate(2-) <=> beta-D-fructofuranose + ATP in the intracellular. ATP:D-fructose 6-phosphotransferase (EC 2.7.1.1, 2.7.1.4), encoded by MW1964.
- H2O + Sucrose 6-phosphate <=> beta-D-fructofuranose + alpha-D-glucose 6-phosphate(2-) in the intracellular. Sucrose 6-phosphate fructohydrolase (EC 3.2.1.26, 3.2.1.-), encoded by MW1965.
- 2 H(+) + Sucrose 6-phosphate + Protein histidine <=> sucrose + Protein N(pi)-phospho-L-histidine in the intracellular. protein-Npi-phospho-L-histidine:sugar phosphotransferase (EC 2.7.1.69), encoded by MW0166 or MW2299.
- 2 H(+) + alpha,alpha-trehalose 6-phosphate(2-) + Protein histidine <=> alpha,alpha-trehalose + Protein N(pi)-phospho-L-histidine in the intracellular. R02780 (EC 2.7.1.69), encoded by MW0428 or MW1312.
- 2 H(+) + maltose 6'-phosphate(2-) + Protein histidine <=> maltose + Protein N(pi)-phospho-L-histidine in the intracellular. Protein-N(pai)-phosphohistidine:sugar N(pai)-phosphotransferase (EC 2.7.1.69), encoded by MW0218 or MW1312.
- maltose <=> D-glucopyranose + linear maltodextrin in the intracellular. 1,4-alpha-D-Glucan:1,4-alpha-D-glucan 4-alpha-D-glycosyltransferase (EC 2.4.1.25), encoded by MW1461.
- H2O + alpha,alpha-trehalose 6-phosphate(2-) <=> D-glucopyranose + beta-D-glucose 6-phosphate(2-) in the intracellular. alpha,alpha-Trehalose-6-phosphate phosphoglucohydrolase (EC 3.2.1.122, 3.2.1.93), encoded by MW0429.

Genes: MW0844, MW2411, MW1499, MW2419, MW1964, MW1965, MW1461, MW0166, MW2299, MW0429, MW0428, MW1312, MW0218